thiazole biosynthesis II (aerobic bacteria) in Oribacterium sinus F0268
Subsystem of Generated by homology with MetaCyc database (JunGeng/Microbiota-D3), a genome-scale metabolic model of Oribacterium sinus F0268. It holds 3 reactions and 5 genes.

- D-glyceraldehyde 3-phosphate + H+ + pyruvate => CO2 + 1-deoxy-D-xylulose 5-phosphate in the system. 1-deoxy-D-xylulose-5-phosphate synthase;1-deoxy-D-xylulose 5-phosphate synthase;1-deoxyxylulose-5-phosphate synthase (EC 2.2.1.7), encoded by WP_007157007.1 or WP_007157897.1.
- L-cysteine + -Cys- => L-alanine + C15812 in the system. cysteine desulfurase;L-cysteine:[protein cysteine] sulfurtransferase, encoded by WP_007156029.1 or WP_007156531.1 or WP_007157501.1.
- Adenylated-ThiS-Proteins + A(H2) + C15812 => AMP + an oxidized electron carrier + -Cys- + 2 H+ + C-terminal Gly-NH-CH(2)-C(O)SH residue in the system. cysteine desulfurtrase, encoded by WP_007156531.1.

Genes: WP_007156029.1, WP_007156531.1, WP_007157501.1, WP_007157007.1, WP_007157897.1